iteration3_140601_iDMisotopomer_WTEColi_113C80_U13C20_01_OxicWtGlc (dmccloskey/SBaaS): Oxidative Phosphorylation
Organism: Escherichia coli str. K-12 substr. MG1655
35 reactions and 51 genes.

1. ATP synthase (four protons for one ATP) (periplasm) (ATPS4rpp), EC 3.6.3.14
   ADP [cytosol] + Phosphate [cytosol] + 4 H+ [periplasm] => ATP [cytosol] + H2O [cytosol] + 3 H+ [cytosol]
   Genes: ((atpF and atpE and atpB) and (atpC and atpD and atpG and atpA and atpH) and atpI) or ((atpF and atpE and atpB) and (atpC and atpD and atpG and atpA and atpH))

2. cytochrome oxidase bd (ubiquinol-8: 2 protons) (periplasm) (CYTBDpp)
   Ubiquinol-8 [cytosol] + 2 H+ [cytosol] + 0.5 O2 [cytosol] => H2O [cytosol] + 2 H+ [periplasm] + Ubiquinone-8 [cytosol]
   Genes: (appC and appB) or (cydA and cydB)

3. cytochrome oxidase bo3 (ubiquinol-8: 4 protons) (periplasm) (CYTBO3_4pp)
   Ubiquinol-8 [cytosol] + 4 H+ [cytosol] + 0.5 O2 [cytosol] => H2O [cytosol] + 4 H+ [periplasm] + Ubiquinone-8 [cytosol]
   Genes: cyoD and cyoC and cyoB and cyoA

4. glycerol-3-phosphate dehydrogenase (ubiquinone-8) (G3PD5)
   Ubiquinone-8 + Glycerol 3-phosphate => Ubiquinol-8 + Dihydroxyacetone phosphate  (cytosol)
   Genes: (glpA and glpB and glpC) or glpD

5. glycerol-3-phosphate dehydrogenase (demethylmenaquinone-8) (G3PD7), EC 1.1.99.5
   2-Demethylmenaquinone 8 + Glycerol 3-phosphate => 2-Demethylmenaquinol 8 + Dihydroxyacetone phosphate  (cytosol)
   Genes: glpA and glpB and glpC

6. D-lactate dehydrogenase (LDH_D2)
   Ubiquinone-8 + D-Lactate => Ubiquinol-8 + Pyruvate  (cytosol)
   Genes: dld

7. pyruvate oxidase (POX)
   H2O + Pyruvate + Ubiquinone-8 => Ubiquinol-8 + Acetate + CO2  (cytosol)
   Genes: poxB

8. NADH dehydrogenase (ubiquinone-8 & 3 protons) (periplasm) (NADH16pp), EC 1.6.5.3
   NADH [cytosol] + 4 H+ [cytosol] + Ubiquinone-8 [cytosol] => Ubiquinol-8 [cytosol] + NAD+ [cytosol] + 3 H+ [periplasm]
   Genes: nuoN and nuoM and nuoL and nuoK and nuoJ and nuoI and nuoH and nuoG and nuoF and nuoE and nuoC and nuoB and nuoA

9. NADH dehydrogenase (demethylmenaquinone-8 & 3 protons) (periplasm) (NADH18pp), EC 1.6.5.3
   NADH [cytosol] + 4 H+ [cytosol] + 2-Demethylmenaquinone 8 [cytosol] => 2-Demethylmenaquinol 8 [cytosol] + NAD+ [cytosol] + 3 H+ [periplasm]
   Genes: nuoN and nuoM and nuoL and nuoK and nuoJ and nuoI and nuoH and nuoG and nuoF and nuoE and nuoC and nuoB and nuoA

10. NADH dehydrogenase (ubiquinone-8 ) (NADH5)
   NADH + H+ + Ubiquinone-8 => Ubiquinol-8 + NAD+  (cytosol)
   Genes: ndh

11. NADH dehydrogenase (demethylmenaquinone-8 & 0 protons) (NADH9)
   NADH + H+ + 2-Demethylmenaquinone 8 => 2-Demethylmenaquinol 8 + NAD+  (cytosol)
   Genes: ndh

12. NADPH Quinone Reductase (Ubiquinone-8) (NADPHQR2)
   NADPH + H+ + Ubiquinone-8 => Ubiquinol-8 + NADP+  (cytosol)
   Genes: mdaB

13. NADPH Quinone Reductase (2-Demethylmenaquinone-8) (NADPHQR4)
   NADPH + H+ + 2-Demethylmenaquinone 8 => 2-Demethylmenaquinol 8 + NADP+  (cytosol)
   Genes: mdaB

14. NAD transhydrogenase (NADTRHD), EC 1.6.1.1, 1.6.1.2, 1.6.1.3
   NADPH + NAD+ => NADP+ + NADH  (cytosol)
   Genes: sthA or (pntB and pntA)

15. polyphosphate kinase (PPK2r)
   Diphosphate + ATP => ADP + Inorganic triphosphate  (cytosol)
   Genes: ppk

16. PPK2r_reverse
   ADP + Inorganic triphosphate => Diphosphate + ATP  (cytosol)
   Genes: ppk

17. polyphosphate kinase (PPKr)
   ATP + Phosphate => Diphosphate + ADP  (cytosol)
   Genes: ppk

18. succinate dehydrogenase (irreversible) (SUCDi)
   Ubiquinone-8 + Succinate => Ubiquinol-8 + Fumarate  (cytosol)
   Genes: sdhC and sdhD and sdhA and sdhB

19. NAD(P) transhydrogenase (periplasm) (THD2pp), EC 1.6.1.1
   NADP+ [cytosol] + NADH [cytosol] + 2 H+ [periplasm] => NADPH [cytosol] + NAD+ [cytosol] + 2 H+ [cytosol]
   Genes: pntB and pntA

20. thioredoxin reductase (NADPH) (TRDR), EC 1.6.4.5, 1.8.1.9
   NADPH + H+ + Oxidized thioredoxin => NADP+ + Reduced thioredoxin  (cytosol)
   Genes: (trxA and trxB) or (trxB and trxC)

21. ATPS4rpp_reverse
   ATP [cytosol] + H2O [cytosol] + 3 H+ [cytosol] => ADP [cytosol] + Phosphate [cytosol] + 4 H+ [periplasm]
   Genes: ((atpF and atpE and atpB) and (atpC and atpD and atpG and atpA and atpH) and atpI) or ((atpF and atpE and atpB) and (atpC and atpD and atpG and atpA and atpH))

22. PPKr_reverse
   Diphosphate + ADP => ATP + Phosphate  (cytosol)
   Genes: ppk

23. gamma-butyrobetainyl-CoA: carnitine CoA transferase (CRNBTCT), EC 2.8.3.21
   L-Carnitine + gamma-butyrobetainyl-CoA => gamma-butyrobetaine + L-Carnitinyl-CoA  (cytosol)
   Genes: caiB

24. carnitine-CoA racemase (CRNCAR), EC 5.1.1
   L-Carnitinyl-CoA => D-carnitinyl-CoA  (cytosol)
   Genes: caiD

25. CRNCAR_reverse
   D-carnitinyl-CoA => L-Carnitinyl-CoA  (cytosol)
   Genes: caiD

26. Carnityl-CoA dehydratse (CRNCDH), EC 4.2.1.149
   L-Carnitinyl-CoA => H2O + crotonobetainyl-CoA  (cytosol)
   Genes: caiD

27. crotonobetainyl-CoA: carnitine CoA transferase (CRNCBCT), EC 2.8.3.21
   L-Carnitine + crotonobetainyl-CoA => L-Carnitinyl-CoA + crotonobetaine  (cytosol)
   Genes: caiB

28. CRNBTCT_reverse
   gamma-butyrobetaine + L-Carnitinyl-CoA => L-Carnitine + gamma-butyrobetainyl-CoA  (cytosol)
   Genes: caiB

29. CRNCBCT_reverse
   L-Carnitinyl-CoA + crotonobetaine => L-Carnitine + crotonobetainyl-CoA  (cytosol)
   Genes: caiB

30. CRNCDH_reverse
   H2O + crotonobetainyl-CoA => L-Carnitinyl-CoA  (cytosol)
   Genes: caiD

31. cytochrome oxidase bd (menaquinol-8: 2 protons) (periplasm) (CYTBD2pp)
   Menaquinol 8 [cytosol] + 2 H+ [cytosol] + 0.5 O2 [cytosol] => H2O [cytosol] + 2 H+ [periplasm] + Menaquinone 8 [cytosol]
   Genes: appC and appB

32. glycerol-3-phosphate dehydrogenase (menaquinone-8) (G3PD6)
   Menaquinone 8 + Glycerol 3-phosphate => Menaquinol 8 + Dihydroxyacetone phosphate  (cytosol)
   Genes: glpA and glpB and glpC

33. NADH dehydrogenase (menaquinone-8 & 0 protons) (NADH10)
   NADH + H+ + Menaquinone 8 => Menaquinol 8 + NAD+  (cytosol)
   Genes: ndh

34. NADH dehydrogenase (menaquinone-8 & 3 protons) (periplasm) (NADH17pp), EC 1.6.5.3
   NADH [cytosol] + 4 H+ [cytosol] + Menaquinone 8 [cytosol] => Menaquinol 8 [cytosol] + NAD+ [cytosol] + 3 H+ [periplasm]
   Genes: nuoN and nuoM and nuoL and nuoK and nuoJ and nuoI and nuoH and nuoG and nuoF and nuoE and nuoC and nuoB and nuoA

35. NADPH Quinone Reductase (Menaquinone-8) (NADPHQR3)
   NADPH + H+ + Menaquinone 8 => Menaquinol 8 + NADP+  (cytosol)
   Genes: mdaB

Genes: atpF, atpE, atpB, atpC, atpD, atpG, atpA, atpH, atpI, caiB, caiD, appC, appB, cydA, cydB, cyoD, cyoC, cyoB, cyoA, glpA, glpB, glpC, glpD, dld, ndh, nuoN, nuoM, nuoL, nuoK, nuoJ, nuoI, nuoH, nuoG, nuoF, nuoE, nuoC, nuoB, nuoA, mdaB, sthA, pntB, pntA, poxB, ppk, sdhC, sdhD, sdhA, sdhB, trxA, trxB, trxC